stearate biosynthesis II (bacteria and plants) in an organism or community that the file does not name
Subsystem of GCA_001729785.1 (dienerlab/2026_strain_course), a genome-scale metabolic model of an organism or community that the file does not name. It holds 114 reactions and 14 genes.

reaction | equation | compartment | EC | gene rule | PMID
rxn00873_c0: Butanoate:CoA ligase (AMP-forming) | ATP + CoA + Butyrate => PPi + H+ + AMP + Butyryl-CoA | cytosol | 6.2.1.2, 6.2.1.3 | CP017183_1_2543 | -
rxn00947_c0: Palmitate:CoA ligase (AMP-forming) | ATP + CoA + Palmitate => PPi + H+ + AMP + Palmitoyl-CoA | cytosol | 6.2.1.2, 6.2.1.3 | CP017183_1_2543 | -
rxn05247_c0: FACOAL140(ISO) | ATP + CoA + fa1 => PPi + AMP + fa1coa | cytosol | 6.2.1.2, 6.2.1.3 | CP017183_1_2543 | -
rxn05248_c0: FACOAL150(anteiso) | ATP + CoA + fa4 => PPi + AMP + fa4coa | cytosol | 6.2.1.2, 6.2.1.3 | CP017183_1_2543 | -
rxn05249_c0: FACOAL150(ISO) | ATP + CoA + fa3 => PPi + AMP + fa3coa | cytosol | 6.2.1.2, 6.2.1.3 | CP017183_1_2543 | -
rxn05250_c0: FACOAL160(ISO) | ATP + CoA + fa6 => PPi + AMP + fa6coa | cytosol | 6.2.1.2, 6.2.1.3 | CP017183_1_2543 | -
rxn05251_c0: FACOAL170(anteiso) | ATP + CoA + fa12 => PPi + AMP + fa12coa | cytosol | 6.2.1.2, 6.2.1.3 | CP017183_1_2543 | -
rxn05252_c0: FACOAL170(ISO) | ATP + CoA + fa11 => PPi + AMP + fa11coa | cytosol | 6.2.1.2, 6.2.1.3 | CP017183_1_2543 | -
rxn05324_c0: Dodecanoyl-[acyl-carrier protein]:malonyl-CoA C-acyltransferase(decarboxylating, oxoacyl- and enoyl-reducing) | H+ + NADH + (2E)-Dodecenoyl-[acp] => NAD + Dodecanoyl-ACP | cytosol | 1.3.1.9 | CP017183_1_2371 or CP017183_1_2543 | -
rxn05345_c0: dodecanoyl-[acyl-carrier-protein]:malonyl-[acyl-carrier-protein] C-acyltransferase (decarboxylating) | H+ + Dodecanoyl-ACP + Malonyl-acyl-carrierprotein- => CO2 + 3-oxotetradecanoyl-acp + ACP | cytosol | 2.3.1.179, 2.3.1.41 | CP017183_1_1584 or CP017183_1_1588 or CP017183_1_2543 or CP017183_1_3008 or CP017183_1_4069 or CP017183_1_836 | -
rxn05342_c0: (3R)-3-Hydroxytetradecanoyl-[acyl-carrier-protein]:NADP+ oxidoreductase | NADP + HMA <=> H+ + NADPH + 3-oxotetradecanoyl-acp | cytosol | 1.1.1.100 | CP017183_1_1586 or CP017183_1_2543 or CP017183_1_4068 | -
rxn06556_c0: Dodecanoyl-[acyl-carrier-protein] hydrolase | H2O + Dodecanoyl-ACP => H+ + ACP + ddca | cytosol | 3.1.2.14 | CP017183_1_1009 or CP017183_1_1018 or CP017183_1_4046 | -
rxn09452_c0: acyl-coenzyme A ligase | ATP + CoA + ddca => PPi + H+ + AMP + Lauroyl-CoA | cytosol | 6.2.1.2, 6.2.1.3 | CP017183_1_2543 | -
rxn05329_c0: (3R)-3-Hydroxybutanoyl-[acyl-carrier-protein] hydro-lyase | (R)-3-Hydroxybutanoyl-[acyl-carrier protein] => H2O + But-2-enoyl-[acyl-carrier protein] | cytosol | 4.2.1.59 | CP017183_1_1478 or CP017183_1_792 | -
rxn05322_c0: Butyryl-[acyl-carrier protein]:malonyl-CoA C-acyltransferase(decarboxylating, oxoacyl- and enoyl-reducing) | H+ + NADH + But-2-enoyl-[acyl-carrier protein] => NAD + Butyryl-ACP | cytosol | 1.3.1.9 | CP017183_1_2371 or CP017183_1_2543 | -
rxn05346_c0: butyryl-[acyl-carrier protein]:malonyl-[acyl-carrier-protein] C-acyltransferase (decarboxylating) | H+ + Butyryl-ACP + Malonyl-acyl-carrierprotein- => CO2 + 3-Oxohexanoyl-[acp] + ACP | cytosol | 2.3.1.179, 2.3.1.41 | CP017183_1_1584 or CP017183_1_1588 or CP017183_1_2543 or CP017183_1_3008 or CP017183_1_4069 or CP017183_1_836 | -
rxn05337_c0: (3R)-3-Hydroxyhexanoyl-[acyl-carrier-protein]:NADP+ oxidoreductase | NADP + D-3-Hydroxyhexanoyl-[acp] <=> H+ + NADPH + 3-Oxohexanoyl-[acp] | cytosol | 1.1.1.100 | CP017183_1_1586 or CP017183_1_2543 or CP017183_1_4068 | -
rxn07981_c0: 3-hydroxyacyl-[acyl-carrier-protein] dehydratase (n-C4:0) | (R)-3-Hydroxyacyl-[acyl-carrier protein] <=> H2O + But-2-enoyl-[acyl-carrier protein] | cytosol | 4.2.1.59 | CP017183_1_1478 or CP017183_1_792 | -
rxn05330_c0: (3R)-3-Hydroxybutanoyl-[acyl-carrier-protein] hydro-lyase | D-3-Hydroxyhexanoyl-[acp] <=> H2O + (2E)-Hexenoyl-[acp] | cytosol | 4.2.1.59 | CP017183_1_1478 or CP017183_1_2543 or CP017183_1_792 | -
rxn05326_c0: Hexanoyl-[acyl-carrier protein]:malonyl-CoA C-acyltransferase(decarboxylating, oxoacyl- and enoyl-reducing) | H+ + NADH + (2E)-Hexenoyl-[acp] => NAD + Hexanoyl-ACP | cytosol | 1.3.1.9 | CP017183_1_2371 or CP017183_1_2543 | -
rxn05350_c0: hexanoyl-[acyl-carrier protein]:malonyl-[acyl-carrier-protein] C-acyltransferase (decarboxylating) | H+ + Hexanoyl-ACP + Malonyl-acyl-carrierprotein- => CO2 + 3-oxooctanoyl-acp + ACP | cytosol | 2.3.1.179, 2.3.1.41 | CP017183_1_1584 or CP017183_1_1588 or CP017183_1_2543 or CP017183_1_3008 or CP017183_1_4069 or CP017183_1_836 | -
rxn05341_c0: (3R)-3-Hydroxyoctanoyl-[acyl-carrier-protein]:NADP+ oxidoreductase | NADP + (R)-3-Hydroxyoctanoyl-[acyl-carrier protein] <=> H+ + NADPH + 3-oxooctanoyl-acp | cytosol | 1.1.1.100 | CP017183_1_1586 or CP017183_1_2543 or CP017183_1_4068 | -
rxn05332_c0: (3R)-3-Hydroxypalmitoyl-[acyl-carrier-protein] hydro-lyase | R-3-hydroxypalmitoyl-acyl-carrierprotein- <=> H2O + (2E)-Hexadecenoyl-[acp] | cytosol | 4.2.1.59 | CP017183_1_1478 or CP017183_1_2543 or CP017183_1_792 | -
rxn05328_c0: Hexadecanoyl-[acyl-carrier protein]:malonyl-CoA C-acyltransferase(decarboxylating, oxoacyl- and enoyl-reducing) | H+ + NADH + (2E)-Hexadecenoyl-[acp] => NAD + hexadecanoyl-acp | cytosol | 1.3.1.9 | CP017183_1_2371 or CP017183_1_2543 | -
rxn08392_c0: trans hexadecenoyl-[acp] reductase | H+ + NADH + (2E)-Hexadecenoyl-[acp] => NAD + Palmitoyl-ACP | cytosol | 1.3.1.9 | CP017183_1_2371 | -
rxn08001_c0: 3-oxoacyl-[acyl-carrier-protein] synthase (n-C18:0) | H+ + Malonyl-acyl-carrierprotein- + Palmitoyl-ACP => CO2 + ACP + 3-Oxooctadecanoyl-[acyl-carrier protein] | cytosol | 2.3.1.179, 2.3.1.41 | CP017183_1_1588 or CP017183_1_3008 or CP017183_1_4069 or CP017183_1_836 | -
rxn07992_c0: 3-oxoacyl-[acyl-carrier-protein] reductase (n-C18:0) | H+ + NADPH + 3-Oxooctadecanoyl-[acyl-carrier protein] <=> NADP + R-3-Hydroxyoctadecanoyl-acyl-carrierprotein- | cytosol | 1.1.1.100 | CP017183_1_1586 or CP017183_1_4068 | -
rxn07979_c0: 3-hydroxyacyl-[acyl-carrier-protein] dehydratase (n-C18:0) | R-3-Hydroxyoctadecanoyl-acyl-carrierprotein- => H2O + trans-octadec-2-enoyl-[acyl-carrier protein] | cytosol | 4.2.1.59 | CP017183_1_1478 or CP017183_1_792 | -
rxn05334_c0: (3R)-3-Hydroxybutanoyl-[acyl-carrier-protein] hydro-lyase | (R)-3-Hydroxyoctanoyl-[acyl-carrier protein] => H2O + (2E)-Octenoyl-[acp] | cytosol | 4.2.1.59 | CP017183_1_1478 or CP017183_1_2543 or CP017183_1_792 | -
rxn05325_c0: Octanoyl-[acyl-carrier protein]:malonyl-CoA C-acyltransferase(decarboxylating, oxoacyl- and enoyl-reducing) | H+ + NADH + (2E)-Octenoyl-[acp] => NAD + Octanoyl-ACP | cytosol | 1.3.1.9 | CP017183_1_2371 or CP017183_1_2543 | -
rxn05343_c0: Octanoyl-[acyl-carrier protein]:malonyl-[acyl-carrier-protein] C-acyltransferase (decarboxylating) | H+ + Octanoyl-ACP + Malonyl-acyl-carrierprotein- => CO2 + 3-oxodecanoyl-acp + ACP | cytosol | 2.3.1.179, 2.3.1.41 | CP017183_1_1584 or CP017183_1_1588 or CP017183_1_2543 or CP017183_1_3008 or CP017183_1_4069 or CP017183_1_836 | -
rxn05338_c0: (3R)-3-Hydroxydecanoyl-[acyl-carrier-protein]:NADP+ oxidoreductase | H+ + NADPH + 3-oxodecanoyl-acp => NADP + (R)-3-Hydroxydecanoyl-[acyl-carrier protein] | cytosol | 1.1.1.100 | CP017183_1_1586 or CP017183_1_2543 or CP017183_1_4068 | -
rxn05333_c0: (3R)-3-Hydroxybutanoyl-[acyl-carrier-protein] hydro-lyase | (R)-3-Hydroxydecanoyl-[acyl-carrier protein] <=> H2O + (2E)-Decenoyl-[acp] | cytosol | 4.2.1.59 | CP017183_1_1478 or CP017183_1_2543 or CP017183_1_792 | -
rxn05327_c0: Decanoyl-[acyl-carrier protein]:malonyl-CoA C-acyltransferase(decarboxylating, oxoacyl- and enoyl-reducing) | H+ + NADH + (2E)-Decenoyl-[acp] => NAD + Decanoyl-ACP | cytosol | 1.3.1.9 | CP017183_1_2371 or CP017183_1_2543 | -
rxn05348_c0: Decanoyl-[acyl-carrier protein]:malonyl-[acyl-carrier-protein] C-acyltransferase (decarboxylating) | H+ + Decanoyl-ACP + Malonyl-acyl-carrierprotein- => CO2 + 3-oxododecanoyl-acp + ACP | cytosol | 2.3.1.179, 2.3.1.41 | CP017183_1_1584 or CP017183_1_1588 or CP017183_1_2543 or CP017183_1_3008 or CP017183_1_4069 or CP017183_1_836 | -
rxn05340_c0: (3R)-3-Hydroxydodecanoyl-[acyl-carrier-protein]:NADP+ oxidoreductase | NADP + D-3-Hydroxydodecanoyl-[acp] <=> H+ + NADPH + 3-oxododecanoyl-acp | cytosol | 1.1.1.100 | CP017183_1_1586 or CP017183_1_2543 or CP017183_1_4068 | -
rxn08433_c0: fatty-acyl-ACP hydrolase | H2O + Decanoyl-ACP => H+ + ACP + Decanoate | cytosol | 3.1.2.14 | CP017183_1_1018 | -
rxn09453_c0: fatty-acid--CoA ligase (decanoate), peroxisomal | ATP + CoA + Decanoate => PPi + H+ + AMP + Decanoyl-CoA | cytosol | 6.2.1.2, 6.2.1.3 | CP017183_1_2543 | -
rxn08438_c0: fatty-acyl-ACP hydrolase | H2O + Octanoyl-ACP => H+ + ACP + octanoate | cytosol | 3.1.2.14 | CP017183_1_1018 | -
rxn09444_c0: octanoyl-CoA ligase | ATP + CoA + octanoate => PPi + H+ + AMP + Octanoyl-CoA | cytosol | 6.2.1.2, 6.2.1.3 | CP017183_1_2543 | -
rxn05335_c0: (3R)-3-Hydroxypalmitoyl-[acyl-carrier-protein] hydro-lyase | HMA <=> H2O + (2E)-Tetradecenoyl-[acp] | cytosol | 4.2.1.59 | CP017183_1_1478 or CP017183_1_2543 or CP017183_1_792 | -
rxn05323_c0: Tetradecanoyl-[acyl-carrier protein]:malonyl-CoA C-acyltransferase(decarboxylating, oxoacyl- and enoyl-reducing) | H+ + NADH + (2E)-Tetradecenoyl-[acp] => NAD + Myristoyl-ACP | cytosol | 1.3.1.9 | CP017183_1_2371 or CP017183_1_2543 | -
rxn05344_c0: Tetradecanoyl-[acyl-carrier protein]:malonyl-[acyl-carrier-protein] C-acyltransferase (decarboxylating) | H+ + Myristoyl-ACP + Malonyl-acyl-carrierprotein- => CO2 + 3-oxohexadecanoyl-acp + ACP | cytosol | 2.3.1.179, 2.3.1.41 | CP017183_1_1584 or CP017183_1_1588 or CP017183_1_2543 or CP017183_1_3008 or CP017183_1_4069 or CP017183_1_836 | -
rxn05336_c0: (3R)-3-Hydroxypalmitoyl-[acyl-carrier-protein]:NADP+ oxidoreductase | NADP + R-3-hydroxypalmitoyl-acyl-carrierprotein- <=> H+ + NADPH + 3-oxohexadecanoyl-acp | cytosol | 1.1.1.100 | CP017183_1_1586 or CP017183_1_2543 or CP017183_1_4068 | -
rxn08434_c0: fatty-acyl-ACP hydrolase | H2O + Myristoyl-ACP => H+ + ACP + Myristic acid | cytosol | 3.1.2.14 | CP017183_1_1018 | -
rxn05736_c0: acyl-coenzyme A ligase | ATP + CoA + Myristic acid => PPi + H+ + AMP + Myristoyl-CoA | cytosol | 6.2.1.2, 6.2.1.3 | CP017183_1_2543 | -
rxn05339_c0: (3R)-3-Hydroxybutanoyl-[acyl-carrier protein]:NADP+ oxidoreductase | NADP + (R)-3-Hydroxybutanoyl-[acyl-carrier protein] <=> H+ + NADPH + Acetoacetyl-ACP | cytosol | 1.1.1.100 | CP017183_1_1586 or CP017183_1_2543 or CP017183_1_4068 | -
rxn05347_c0: Acyl-[acyl-carrier-protein]:malonyl-[acyl-carrier-protein] C-acyltransferase (decarboxylating) | H+ + Malonyl-acyl-carrierprotein- + Acetyl-ACP => CO2 + Acetoacetyl-ACP + ACP | cytosol | 2.3.1.179, 2.3.1.41 | CP017183_1_1584 or CP017183_1_1588 or CP017183_1_2543 or CP017183_1_3008 or CP017183_1_4069 or CP017183_1_836 | -
rxn05360_c0: 4-methyl-3-oxo-hexanoyl-ACP:NADP+ oxidoreductase | H+ + NADPH + 4-methyl-3-oxo-hexanoyl-ACP <=> NADP + 4-methyl-3-hydroxy-hexanoyl-ACP | cytosol | 1.1.1.100 | CP017183_1_1586 or CP017183_1_4068 | -
rxn05364_c0: 6-methyl-3-oxo-octanoyl-ACP:NADP+ oxidoreductase | H+ + NADPH + 6-methyl-3-oxo-octanoyl-ACP <=> NADP + 6-methyl-3-hydroxy-octanoyl-ACP | cytosol | 1.1.1.100 | CP017183_1_1586 or CP017183_1_4068 | -
rxn05368_c0: 8-methyl-3-oxo-decanoyl-ACP:NADP+ oxidoreductase | H+ + NADPH + 8-methyl-3-oxo-decanoyl-ACP <=> NADP + 8-methyl-3-hydroxy-decanoyl-ACP | cytosol | 1.1.1.100 | CP017183_1_1586 or CP017183_1_4068 | -
rxn05372_c0: 10-methyl-3-oxo-dodecanoyl-ACP:NADP+ oxidoreductase | H+ + NADPH + 10-methyl-3-oxo-dodecanoyl-ACP <=> NADP + 10-methyl-3-hydroxy-dodecanoyl-ACP | cytosol | 1.1.1.100 | CP017183_1_1586 or CP017183_1_4068 | -
rxn05376_c0: 12-methyl-3-oxo-tetra-decanoyl-ACP:NADP+ oxidoreductase | H+ + NADPH + 12-methyl-3-oxo-tetra-decanoyl-ACP <=> NADP + 12-methyl-3-hydroxy-tetra-decanoyl-ACP | cytosol | 1.1.1.100 | CP017183_1_1586 or CP017183_1_4068 | -
rxn05380_c0: 14-methyl-3-oxo-hexa-decanoyl-ACP:NADP+ oxidoreductase | H+ + NADPH + 14-methyl-3-oxo-hexa-decanoyl-ACP <=> NADP + 14-methyl-3-hydroxy-hexa-decanoyl-ACP | cytosol | 1.1.1.100 | CP017183_1_1586 or CP017183_1_4068 | -
rxn05385_c0: 5-methyl-3-oxo-hexanoyl-ACP:NADP+ oxidoreductase | H+ + NADPH + 5-methyl-3-oxo-hexanoyl-ACP <=> NADP + 5-methyl-3-hydroxy-hexanoyl-ACP | cytosol | 1.1.1.100 | CP017183_1_1586 or CP017183_1_4068 | -
rxn05389_c0: 7-methyl-3-oxo-octanoyl-ACP:NADP+ oxidoreductase | H+ + NADPH + 7-methyl-3-oxo-octanoyl-ACP <=> NADP + 7-methyl-3-hydroxy-octanoyl-ACP | cytosol | 1.1.1.100 | CP017183_1_1586 or CP017183_1_4068 | -
rxn05393_c0: 9-methyl-3-oxo-decanoyl-ACP:NADP+ oxidoreductase | H+ + NADPH + 9-methyl-3-oxo-decanoyl-ACP <=> NADP + 9-methyl-3-hydroxy-decanoyl-ACP | cytosol | 1.1.1.100 | CP017183_1_1586 or CP017183_1_4068 | -
rxn05397_c0: 11-methyl-3-oxo-dodecanoyl-ACP:NADP+ oxidoreductase | H+ + NADPH + 11-methyl-3-oxo-dodecanoyl-ACP <=> NADP + 11-methyl-3-hydroxy-dodecanoyl-ACP | cytosol | 1.1.1.100 | CP017183_1_1586 or CP017183_1_4068 | -
rxn05401_c0: 13-methyl-3-oxo-tetra-decanoyl-ACP:NADP+ oxidoreductase | H+ + NADPH + 13-methyl-3-oxo-tetra-decanoyl-ACP <=> NADP + 13-methyl-3-hydroxy-tetra-decanoyl-ACP | cytosol | 1.1.1.100 | CP017183_1_1586 or CP017183_1_4068 | -
rxn05405_c0: 15-methyl-3-oxo-hexa-decanoyl-ACP:NADP+ oxidoreductase | H+ + NADPH + 15-methyl-3-oxo-hexa-decanoyl-ACP <=> NADP + 15-methyl-3-hydroxy-hexa-decanoyl-ACP | cytosol | 1.1.1.100 | CP017183_1_1586 or CP017183_1_4068 | -
rxn05410_c0: 4-methyl-3-oxo-pentanoyl-ACP:NADP+ oxidoreductase | H+ + NADPH + 4-methyl-3-oxo-pentanoyl-ACP <=> NADP + 4-methyl-3-hydroxy-pentanoyl-ACP | cytosol | 1.1.1.100 | CP017183_1_1586 or CP017183_1_4068 | -
rxn05414_c0: 6-methyl-3-oxo-heptanoyl-ACP:NADP+ oxidoreductase | H+ + NADPH + 6-methyl-3-oxo-heptanoyl-ACP <=> NADP + 6-methyl-3-hydroxy-heptanoyl-ACP | cytosol | 1.1.1.100 | CP017183_1_1586 or CP017183_1_4068 | -
rxn05418_c0: 8-methyl-3-oxo-nonanoyl-ACP:NADP+ oxidoreductase | H+ + NADPH + 8-methyl-3-oxo-nonanoyl-ACP <=> NADP + 8-methyl-3-hydroxy-nonanoyl-ACP | cytosol | 1.1.1.100 | CP017183_1_1586 or CP017183_1_4068 | -
rxn05422_c0: 10-methyl-3-oxo-undecanoyl-ACP:NADP+ oxidoreductase | H+ + NADPH + 10-methyl-3-oxo-undecanoyl-ACP <=> NADP + 10-methyl-3-hydroxy-undecanoyl-ACP | cytosol | 1.1.1.100 | CP017183_1_1586 or CP017183_1_4068 | -
rxn05426_c0: 12-methyl-3-oxo-tridecanoyl-ACP:NADP+ oxidoreductase | H+ + NADPH + 12-methyl-3-oxo-tridecanoyl-ACP <=> NADP + 12-methyl-3-hydroxy-tridecanoyl-ACP | cytosol | 1.1.1.100 | CP017183_1_1586 or CP017183_1_4068 | -
rxn05430_c0: 14-methyl-3-oxo-pentadecanoyl-ACP:NADP+ oxidoreductase | H+ + NADPH + 14-methyl-3-oxo-pentadecanoyl-ACP <=> NADP + 14-methyl-3-hydroxy-pentadecanoyl-ACP | cytosol | 1.1.1.100 | CP017183_1_1586 or CP017183_1_4068 | -
rxn05461_c0: 3-Hydroxyoctodecanoyl-ACP:NADP+ oxidoreductase | H+ + NADPH + 3-Oxooctodecanoyl-ACP <=> NADP + 3-Hydroxyoctodecanoyl-ACP | cytosol | 1.1.1.100 | CP017183_1_1586 or CP017183_1_4068 | -
rxn05994_c0: acyl-[acyl-carrier-protein]:NAD+ oxidoreductase | H+ + NADH + trans-2,3-Dehydroacyl-[acyl-carrier protein] => NAD + Acyl-[acyl-carrier protein] | cytosol | 1.3.1.9 | CP017183_1_2371 | -
rxn06698_c0: (3R)-3-Hydroxypalmitoyl-[acyl-carrier protein] hydro-lyase | R-3-hydroxypalmitoyl-acyl-carrierprotein- <=> H2O + 2-Hexadecenoyl-[acyl-carrier protein] | cytosol | 4.2.1.59 | CP017183_1_1478 or CP017183_1_792 | -
rxn07579_c0: rxn07579 | H+ + NADH + (2E)-Octadecenoyl-[acp] => NAD + Stearoyl-[acyl-carrier protein] | cytosol | 1.3.1.9 | CP017183_1_2371 | -
rxn11700_c0: rxn11700 | H2O + Stearoyl-[acyl-carrier protein] => H+ + ACP + ocdca | cytosol | 3.1.2.14 | CP017183_1_1018 | -
rxn09449_c0: acyl-coenzyme A ligase | ATP + CoA + ocdca => PPi + H+ + AMP + strcoa | cytosol | 6.2.1.2, 6.2.1.3 | CP017183_1_2543 | -
rxn07997_c0: 3-oxoacyl-[acyl-carrier-protein] synthase (n-C12:1) | H+ + Malonyl-acyl-carrierprotein- + cis-dec-3-enoyl-[acyl-carrier protein] => CO2 + ACP + 3-oxo-cis-dodec-5-enoyl-[acyl-carrier protein] | cytosol | 2.3.1.179, 2.3.1.41 | CP017183_1_1588 or CP017183_1_3008 or CP017183_1_4069 or CP017183_1_836 | -
rxn07987_c0: 3-oxoacyl-[acyl-carrier-protein] reductase (n-C12:1) | H+ + NADPH + 3-oxo-cis-dodec-5-enoyl-[acyl-carrier protein] <=> NADP + (R)-3-hydroxy-cis-dodec-5-enoyl-[acyl-carrier protein] | cytosol | 1.1.1.100 | CP017183_1_1586 or CP017183_1_4068 | -
rxn07976_c0: 3-hydroxyacyl-[acyl-carrier-protein] dehydratase (n-C12:1) | (R)-3-hydroxy-cis-dodec-5-enoyl-[acyl-carrier protein] => H2O + trans-3-cis-5-dodecenoyl-[acyl-carrier protein] | cytosol | 4.2.1.59 | CP017183_1_1478 or CP017183_1_792 | -
rxn08386_c0: enoyl-[acyl-carrier-protein] reductase (NADH) (n-C12:1) | H+ + NADH + trans-3-cis-5-dodecenoyl-[acyl-carrier protein] <=> NAD + cis-dodec-5-enoyl-[acyl-carrier protein] | cytosol | 1.3.1.9 | CP017183_1_2371 | -
rxn07998_c0: 3-oxoacyl-[acyl-carrier-protein] synthase (n-C14:1) | H+ + Malonyl-acyl-carrierprotein- + cis-dodec-5-enoyl-[acyl-carrier protein] => CO2 + ACP + 3-oxo-cis-myristol-7-eoyl-[acyl-carrier protein] | cytosol | 2.3.1.179, 2.3.1.41 | CP017183_1_1588 or CP017183_1_3008 or CP017183_1_4069 or CP017183_1_836 | -
rxn07989_c0: 3-oxoacyl-[acyl-carrier-protein] reductase (n-C14:1) | H+ + NADPH + 3-oxo-cis-myristol-7-eoyl-[acyl-carrier protein] <=> NADP + (R)-3-hydroxy-cis-myristol-7-eoyl-[acyl-carrier protein] | cytosol | 1.1.1.100 | CP017183_1_1586 or CP017183_1_4068 | -
rxn07977_c0: 3-hydroxyacyl-[acyl-carrier-protein] dehydratase (n-C14:1) | (R)-3-hydroxy-cis-myristol-7-eoyl-[acyl-carrier protein] => H2O + trans-3-cis-7-myristoleoyl-[acyl-carrier protein] | cytosol | 4.2.1.59 | CP017183_1_1478 or CP017183_1_792 | -
rxn08390_c0: enoyl-[acyl-carrier-protein] reductase (NADH) (n-C14:1) | H+ + NADH + trans-3-cis-7-myristoleoyl-[acyl-carrier protein] <=> NAD + Tetradecenoyl-ACP | cytosol | 1.3.1.9 | CP017183_1_2371 | -
rxn08000_c0: 3-oxoacyl-[acyl-carrier-protein] synthase (n-C16:1) | H+ + Malonyl-acyl-carrierprotein- + Tetradecenoyl-ACP => CO2 + ACP + 3-oxo-cis-palm-9-eoyl-[acyl-carrier protein] | cytosol | 2.3.1.179, 2.3.1.41 | CP017183_1_1588 or CP017183_1_3008 or CP017183_1_4069 or CP017183_1_836 | -
rxn07991_c0: 3-oxoacyl-[acyl-carrier-protein] reductase (n-C16:1) | H+ + NADPH + 3-oxo-cis-palm-9-eoyl-[acyl-carrier protein] <=> NADP + (R)-3-hydroxy-cis-palm-9-eoyl-[acyl-carrier protein] | cytosol | 1.1.1.100 | CP017183_1_1586 or CP017183_1_4068 | -
rxn07978_c0: 3-hydroxyacyl-[acyl-carrier-protein] dehydratase (n-C16:1) | (R)-3-hydroxy-cis-palm-9-eoyl-[acyl-carrier protein] => H2O + trans-3-cis-9-palmitoleoyl-[acyl-carrier protein] | cytosol | 4.2.1.59 | CP017183_1_1478 or CP017183_1_792 | -
rxn08394_c0: enoyl-[acyl-carrier-protein] reductase (NADH) (n-C16:1) | H+ + NADH + trans-3-cis-9-palmitoleoyl-[acyl-carrier protein] <=> NAD + Hexadecenoyl-ACP | cytosol | 1.3.1.9 | CP017183_1_2371 | -
rxn08002_c0: 3-oxoacyl-[acyl-carrier-protein] synthase (n-C18:1) | H+ + Malonyl-acyl-carrierprotein- + Hexadecenoyl-ACP => CO2 + ACP + 3-oxo-cis-vacc-11-enoyl-[acyl-carrier protein] | cytosol | 2.3.1.179, 2.3.1.41 | CP017183_1_1588 or CP017183_1_3008 or CP017183_1_4069 or CP017183_1_836 | -
rxn07993_c0: 3-oxoacyl-[acyl-carrier-protein] reductase (n-C18:1) | H+ + NADPH + 3-oxo-cis-vacc-11-enoyl-[acyl-carrier protein] <=> NADP + (R)-3-hydroxy-cis-vacc-11-enoyl-[acyl-carrier protein] | cytosol | 1.1.1.100 | CP017183_1_1586 or CP017183_1_4068 | -
rxn07980_c0: 3-hydroxyacyl-[acyl-carrier-protein] dehydratase (n-C18:1) | (R)-3-hydroxy-cis-vacc-11-enoyl-[acyl-carrier protein] => H2O + trans-3-cis-11-vacceoyl-[acyl-carrier protein] | cytosol | 4.2.1.59 | CP017183_1_1478 or CP017183_1_792 | -
rxn08398_c0: enoyl-[acyl-carrier-protein] reductase (NADH) (n-C18:1) | H+ + NADH + trans-3-cis-11-vacceoyl-[acyl-carrier protein] <=> NAD + Octadecenoyl-ACP | cytosol | 1.3.1.9 | CP017183_1_2371 | -
rxn08448_c0: fatty-acid-CoA ligase (decanoate transport via vectoral Co-A coupling) | ATP [cytosol] + CoA [cytosol] + H+ [extracellular space] + Decanoate [extracellular space] => PPi [cytosol] + 2 H+ [cytosol] + AMP [cytosol] + Decanoyl-CoA [cytosol] | several | 6.2.1.2, 6.2.1.3 | CP017183_1_2543 | -
rxn08449_c0: fatty-acid-CoA ligase (dodecanoate transport via vectoral Co-A coupling) | ATP [cytosol] + CoA [cytosol] + H+ [extracellular space] + ddca [extracellular space] => PPi [cytosol] + 2 H+ [cytosol] + AMP [cytosol] + Lauroyl-CoA [cytosol] | several | 6.2.1.2, 6.2.1.3 | CP017183_1_2543 | -
rxn08450_c0: fatty-acid-CoA ligase (tetradecanoate transport via vectoral Co-A coupling) | ATP [cytosol] + CoA [cytosol] + H+ [extracellular space] + Myristic acid [extracellular space] => PPi [cytosol] + 2 H+ [cytosol] + AMP [cytosol] + Myristoyl-CoA [cytosol] | several | 6.2.1.2, 6.2.1.3 | CP017183_1_2543 | -
rxn08451_c0: fatty-acid-CoA ligase (tetradecenoate transport via vectoral Co-A coupling) | ATP [cytosol] + CoA [cytosol] + H+ [extracellular space] + tetradecenoate [extracellular space] => PPi [cytosol] + H+ [cytosol] + AMP [cytosol] + Tetradecenoyl-CoA [cytosol] | several | 6.2.1.2, 6.2.1.3 | CP017183_1_2543 | -
rxn08452_c0: fatty-acid-CoA ligase (hexadecanoate transport via vectoral Co-A coupling) | ATP [cytosol] + CoA [cytosol] + H+ [extracellular space] + Palmitate [extracellular space] => PPi [cytosol] + 2 H+ [cytosol] + AMP [cytosol] + Palmitoyl-CoA [cytosol] | several | 6.2.1.2, 6.2.1.3 | CP017183_1_2543 | -
rxn08453_c0: fatty-acid-CoA ligase (hexadecenoate transport via vectoral Co-A coupling) | ATP [cytosol] + CoA [cytosol] + H+ [extracellular space] + hexadecenoate [extracellular space] => PPi [cytosol] + H+ [cytosol] + AMP [cytosol] + Hexadecenoyl-CoA [cytosol] | several | 6.2.1.2, 6.2.1.3 | CP017183_1_2543 | -
rxn08454_c0: fatty-acid-CoA ligase (octadecanoate transport via vectoral Co-A coupling) | ATP [cytosol] + CoA [cytosol] + H+ [extracellular space] + ocdca [extracellular space] => PPi [cytosol] + 2 H+ [cytosol] + AMP [cytosol] + strcoa [cytosol] | several | 6.2.1.2, 6.2.1.3 | CP017183_1_2543 | -
rxn08455_c0: fatty-acid-CoA ligase (octadecenoate transport via vectoral Co-A coupling) | ATP [cytosol] + CoA [cytosol] + H+ [extracellular space] + octadecenoate [extracellular space] => PPi [cytosol] + H+ [cytosol] + AMP [cytosol] + Octadecenoyl-CoA [cytosol] | several | 6.2.1.2, 6.2.1.3 | CP017183_1_2543 | -
rxn08456_c0: fatty-acid-CoA ligase (hexanoate transport via vectoral Co-A coupling) | ATP [cytosol] + CoA [cytosol] + H+ [extracellular space] + Hexanoate [extracellular space] => PPi [cytosol] + 2 H+ [cytosol] + AMP [cytosol] + Hexanoyl-CoA [cytosol] | several | 6.2.1.2, 6.2.1.3 | CP017183_1_2543 | -
rxn08457_c0: fatty-acid-CoA ligase (octanoate transport via vectoral Co-A coupling) | ATP [cytosol] + CoA [cytosol] + H+ [extracellular space] + octanoate [extracellular space] => PPi [cytosol] + 2 H+ [cytosol] + AMP [cytosol] + Octanoyl-CoA [cytosol] | several | 6.2.1.2, 6.2.1.3 | CP017183_1_2543 | -
rxn09447_c0: fatty-acid--CoA ligase (octadecynoate) | ATP + CoA + octadecynoate => PPi + AMP + Octadecynoyl-CoA | cytosol | 6.2.1.2, 6.2.1.3 | CP017183_1_2543 | -
rxn09456_c0: fatty-acyl-ACP hydrolase | H2O + Octadecanoyl-ACP => H+ + ACP + ocdca | cytosol | 3.1.2.14 | CP017183_1_1018 | -
rxn10019_c0: fatty-acid--CoA ligase (Iso-C16:1) | ATP + CoA + Fatty acid (Iso-C16:1) <=> PPi + H+ + AMP + Iso-C16:1 CoA | cytosol | 6.2.1.2, 6.2.1.3 | CP017183_1_2543 | -
rxn10020_c0: fatty-acid--CoA ligase (anteiso-C17:1) | ATP + CoA + Fatty acid (Anteiso-C17:1) <=> PPi + H+ + AMP + Anteiso-C17:1 CoA | cytosol | 6.2.1.2, 6.2.1.3 | CP017183_1_2543 | -
rxn10021_c0: fatty-acid--CoA ligase (Iso-C17:1) | ATP + CoA + Fatty acid (Iso-C17:1) <=> PPi + H+ + AMP + Iso-C17:1 CoA | cytosol | 6.2.1.2, 6.2.1.3 | CP017183_1_2543 | -
rxn10404_c0: fatty-acid--CoA ligase (Iso-C14:0) | ATP + CoA + fa1 => PPi + AMP + Iso-C14:0 CoA | cytosol | 6.2.1.2, 6.2.1.3 | CP017183_1_2543 | -
rxn10405_c0: fatty-acid--CoA ligase (anteiso-C15:0) | ATP + CoA + fa4 => PPi + AMP + Anteiso-C15:0 CoA | cytosol | 6.2.1.2, 6.2.1.3 | CP017183_1_2543 | -
rxn10406_c0: fatty-acid--CoA ligase (Iso-C15:0) | ATP + CoA + fa3 => PPi + AMP + Iso-C15:0 CoA | cytosol | 6.2.1.2, 6.2.1.3 | CP017183_1_2543 | -
rxn10407_c0: fatty-acid--CoA ligase (Iso-C16:0) | ATP + CoA + fa6 => PPi + AMP + Iso-C16:0 CoA | cytosol | 6.2.1.2, 6.2.1.3 | CP017183_1_2543 | -
rxn10409_c0: fatty-acid--CoA ligase (Iso-C17:0) | ATP + CoA + fa11 => PPi + AMP + Iso-C17:0 CoA | cytosol | 6.2.1.2, 6.2.1.3 | CP017183_1_2543 | -
rxn12282_c0: acyl coa transferase (c18:1(c9)) | ATP + CoA + Oleate => PPi + H+ + AMP + cis-octadec-9-enoyl-coa | cytosol | 6.2.1.2, 6.2.1.3 | CP017183_1_2543 | -
rxn13667_c0: b-ketoacyl synthetase (Iso-C14:0) | 12 H+ + 8 NADPH + 4 Malonyl-acyl-carrierprotein- + Iso-C6:0 ACP => 4 H2O + 4 CO2 + 8 NADP + 4 ACP + Iso-C14:0 ACP | cytosol | 2.3.1.179, 2.3.1.41 | CP017183_1_1588 or CP017183_1_3008 or CP017183_1_4069 or CP017183_1_836 | -
rxn13668_c0: b-ketoacyl synthetase (Iso-C15:0) | 12 H+ + 8 NADPH + 4 Malonyl-acyl-carrierprotein- + Iso-C7:0 ACP => 4 H2O + 4 CO2 + 8 NADP + 4 ACP + iso-C15:0 ACP | cytosol | 2.3.1.179, 2.3.1.41 | CP017183_1_1588 or CP017183_1_3008 or CP017183_1_4069 or CP017183_1_836 | -
rxn13669_c0: b-ketoacyl synthetase (C15:0) | 15 H+ + 10 NADPH + 5 Malonyl-acyl-carrierprotein- + Fatty Acid (n-C5:0 ACP) => 5 H2O + 5 CO2 + 10 NADP + 5 ACP + pentadecanoyl-ACP (n-C15:0ACP) | cytosol | 2.3.1.179, 2.3.1.41 | CP017183_1_1588 or CP017183_1_3008 or CP017183_1_4069 or CP017183_1_836 | -
rxn13671_c0: b-ketoacyl synthetase (Iso-C16:0) | 15 H+ + 10 NADPH + 5 Malonyl-acyl-carrierprotein- + Iso-C6:0 ACP => 5 H2O + 5 CO2 + 10 NADP + 5 ACP + Iso-C16:0 ACP | cytosol | 2.3.1.179, 2.3.1.41 | CP017183_1_1588 or CP017183_1_3008 or CP017183_1_4069 or CP017183_1_836 | -
rxn13673_c0: b-ketoacyl synthetase (C17:0) | 18 H+ + 12 NADPH + 6 Malonyl-acyl-carrierprotein- + Fatty Acid (n-C5:0 ACP) => 6 H2O + 6 CO2 + 12 NADP + 6 ACP + heptadecanoyl-ACP (n-C17:0ACP) | cytosol | 2.3.1.179, 2.3.1.41 | CP017183_1_1588 or CP017183_1_3008 or CP017183_1_4069 or CP017183_1_836 | -